Prokaryote_Universal (emmamglass/reconstructor): arabidopyrone biosynthesis
Organism: an organism or community that the file does not name
11 reactions.
The model file names no subsystems; reactions are grouped by the subsystem or pathway that their identifiers have in BiGG, VMH, KEGG or MetaCyc, so a group may be only a fragment of its pathway.

1. rxn47775_c
   O2 + p-Coumaraldehyde + Red-NADPH-Hemoprotein-Reductases <-> H2O + H+ + Caffeyl aldehyde + Flavin  (cytosol)

2. rxn45875_c
   O2 + Caffeyl aldehyde -> H+ + (2E,4Z,6E)-5-formyl-2-hydroxy-8-oxoocta-2,4,6-trienoate  (cytosol)

3. rxn47666_c
   (2E,4Z,6E)-5-formyl-2-hydroxy-8-oxoocta-2,4,6-trienoate -> 2-hydroxy-3-[(1E)-3-oxoprop-1-en-1-yl]-2H-pyran-6-carboxylate  (cytosol)

4. rxn45986_c
   O2 + 2-hydroxy-3-[(1E)-3-oxoprop-1-en-1-yl]-2H-pyran-6-carboxylate -> H2O2 + iso-arabidopaldehyde  (cytosol)

5. rxn42442_c
   H2O + NAD(P)+ + iso-arabidopaldehyde <-> 2 H+ + NADH-P-OR-NOP + iso-arabidopate  (cytosol)

6. rxn43259_c
   H+ + NADH-P-OR-NOP + arabidopaldehyde <-> NAD(P)+ + arabidopyl alcohol  (cytosol)

7. rxn44134_c
   H+ + NADH-P-OR-NOP + iso-arabidopaldehyde <-> NAD(P)+ + iso-arabidopyl alcohol  (cytosol)

8. rxn47668_c
   H2O + NAD(P)+ + arabidopaldehyde <-> 2 H+ + NADH-P-OR-NOP + arabidopate  (cytosol)

9. rxn46312_c
   O2 + Caffeyl aldehyde -> H+ + (2E,4Z,5E)-2-hydroxy-7-oxo-(2-oxoethylidene)hepta-2,5-dienoate  (cytosol)

10. rxn44432_c
   (2E,4Z,5E)-2-hydroxy-7-oxo-(2-oxoethylidene)hepta-2,5-dienoate -> 2-hydroxy-4-[(1E)-3-oxoprop-1-en-1-yl]-2H-pyran-6-carboxylate  (cytosol)

11. rxn45104_c
   O2 + 2-hydroxy-4-[(1E)-3-oxoprop-1-en-1-yl]-2H-pyran-6-carboxylate -> H2O2 + arabidopaldehyde  (cytosol)